One subsystem of AGORA2 Gea obscuriglobus UQM 2246, a genome-scale metabolic model of Gea obscuriglobus UQM 2246, version 2.01: 43 reactions and 35 genes.
Reactions are grouped by the subsystem they have in other AGORA2 strains.

1. Adenylate Kinase, EC 2.7.4.3
   AMP + ATP <=> 2 ADP  (cytoplasm)
   Genes: GEMOB_RS47370

2. Adenylate Cyclase, EC 4.6.1.1
   ATP => 3,5-cyclic AMP(1-) + Diphosphate  (cytoplasm)
   Genes: GEMOB_RS51120 or GEMOB_RS57000 or GEMOB_RS30780 or GEMOB_RS28995 or GEMOB_RS26775 or GEMOB_RS44775 or GEMOB_RS42170 or GEMOB_RS42170 or GEMOB_RS44775 or GEMOB_RS26775 or GEMOB_RS30780 or GEMOB_RS28995 or GEMOB_RS57000 or GEMOB_RS51120

3. ADPribose Diphosphatase, EC 3.6.1.13
   ADPribose + Water => AMP + 2 proton + alpha-D-Ribose 5-phosphate  (cytoplasm)
   Genes: GEMOB_RS25910 or GEMOB_RS10930

4. Adenylosuccinate Synthase, EC 6.3.4.4
   L-aspartate + GTP + IMP => N6-(1,2-Dicarboxyethyl)-AMP + GDP + 2 proton + hydrogenphosphate  (cytoplasm)
   Genes: GEMOB_RS29025

5. AMP nucleosidase, EC 3.2.2.4
   AMP + Water => Adenine + alpha-D-Ribose 5-phosphate  (cytoplasm)
   Genes: GEMOB_RS10580

6. Purine-Nucleoside Phosphorylase (Adenosine), EC 2.4.2.1
   Adenosine + hydrogenphosphate <=> Adenine + alpha-D-Ribose 1-phosphate  (cytoplasm)
   Genes: GEMOB_RS43170 or GEMOB_RS08950 or GEMOB_RS43200

7. Purine-Nucleoside Phosphorylase (Xanthosine), EC 2.4.2.-, 2.4.2.1
   hydrogenphosphate + xanthosine <=> alpha-D-Ribose 1-phosphate + Xanthine  (cytoplasm)
   Genes: GEMOB_RS08950 or GEMOB_RS43170 or GEMOB_RS43200

8. 3, 5-Bisphosphate Nucleotidase, EC 3.1.3.7, 3.1.3.97
   Water + adenosine 3,5-bismonophosphate(4-) => AMP + hydrogenphosphate  (cytoplasm)

9. Cytidylate Kinase (CMP), EC 2.7.4.14, 2.7.4.25
   ATP + CMP <=> ADP + CDP  (cytoplasm)
   Genes: GEMOB_RS47600

10. Nucleoside-Diphosphate Kinase (ATP:CDP), EC 2.7.4.6
   ATP + CDP <=> ADP + CTP  (cytoplasm)
   Genes: GEMOB_RS36435

11. dCTP deaminase, EC 3.5.4.13
   CTP + Water + proton => Ammonium + UTP  (cytoplasm)
   Genes: GEMOB_RS31895

12. CTP Synthase (NH3), EC 6.3.4.2
   ATP + Ammonium + UTP => ADP + CTP + 2 proton + hydrogenphosphate  (cytoplasm)
   Genes: GEMOB_RS25930

13. Nucleoside-Diphosphate Kinase (ATP:UDP), EC 2.7.4.6
   ATP + UDP <=> ADP + UTP  (cytoplasm)
   Genes: GEMOB_RS36435

14. Ribonucleoside-Diphosphate Reductase (CDP), EC 1.17.4.1
   CDP + Reduced thioredoxin => dCDP + Water + Oxidized thioredoxin  (cytoplasm)
   Genes: GEMOB_RS23395 or GEMOB_RS23400

15. Cytidylate Kinase (dCMP), EC 2.7.4.13, 2.7.4.14, 2.7.4.25
   ATP + dCMP <=> ADP + dCDP  (cytoplasm)
   Genes: GEMOB_RS47600

16. Nucleoside-Diphosphate Kinase (ATP:dCDP), EC 2.7.4.6
   ATP + dCDP <=> ADP + dCTP  (cytoplasm)
   Genes: GEMOB_RS36435

17. dCTP deaminase, EC 3.5.4.13
   dCTP + Water + proton => dUTP + Ammonium  (cytoplasm)
   Genes: GEMOB_RS31895

18. Nucleoside-Diphosphate Kinase (ATP:dUDP), EC 2.7.4.6
   ATP + dUDP <=> ADP + dUTP  (cytoplasm)
   Genes: GEMOB_RS36435

19. Deoxyguanylate Kinase (dGMP:ATP), EC 2.7.4.12, 2.7.4.13, 2.7.4.8
   ATP + dGMP <=> ADP + dGDP  (cytoplasm)
   Genes: GEMOB_RS30230

20. Nucleoside-Diphosphate Kinase (ATP:dGDP), EC 2.7.4.6
   ATP + dGDP <=> ADP + dGTP  (cytoplasm)
   Genes: GEMOB_RS36435

21. Nucleoside triphosphate tripolyhydrolase, EC 3.1.5.1
   dGTP + Water => Deoxyguanosine + triphosphate(5-)  (cytoplasm)
   Genes: GEMOB_RS12185

22. adenylate kinase (Inorganic triphosphate), EC 2.7.4.3
   AMP + triphosphate(5-) <=> ADP + Diphosphate  (cytoplasm)
   Genes: GEMOB_RS47370

23. Deoxyuridine Phosphorylase, EC 2.4.2.1, 2.4.2.2, 2.4.2.3, 2.4.2.4
   Deoxyuridine + hydrogenphosphate <=> 2-Deoxy-D-ribose 1-phosphate + uracil  (cytoplasm)
   Genes: GEMOB_RS08950 or GEMOB_RS43170 or GEMOB_RS43200 or GEMOB_RS19500

24. Guanosine ribohydrolase, EC 3.2.2.1
   Guanosine + Water => Guanine + D-ribose  (cytoplasm)
   Genes: GEMOB_RS13470

25. IMP Dehydrogenase, EC 1.1.1.205
   Water + IMP + Nicotinamide adenine dinucleotide => proton + Nicotinamide adenine dinucleotide - reduced + Xanthosine 5-phosphate  (cytoplasm)
   Genes: GEMOB_RS11710 or GEMOB_RS46645 or GEMOB_RS27320 or GEMOB_RS11725

26. GMP Synthase, EC 6.3.5.2
   ATP + L-glutamine + Water + Xanthosine 5-phosphate => AMP + L-glutamate + GMP + 2 proton + Diphosphate  (cytoplasm)
   Genes: GEMOB_RS38685 or GEMOB_RS30545

27. Guanylate Kinase (GMP:ATP), EC 2.7.4.8
   ATP + GMP <=> ADP + GDP  (cytoplasm)
   Genes: GEMOB_RS30230

28. guanylate kinase (GMPdATP), EC 2.7.4.8
   dATP + GMP <=> dADP + GDP  (cytoplasm)
   Genes: GEMOB_RS30230

29. Nucleoside-Diphosphate Kinase (ATP:dADP), EC 2.7.4.6
   ATP + dADP <=> ADP + dATP  (cytoplasm)
   Genes: GEMOB_RS36435

30. ATP:AMP Phosphotransferase Ec:2.7.4.11
   ATP + dAMP(2-) <=> ADP + dADP  (cytoplasm)
   Genes: GEMOB_RS47370

31. Inosine hydrolase, EC 3.2.2.8
   Water + Inosine => Hypoxanthine + D-ribose  (cytoplasm)
   Genes: GEMOB_RS13470

32. Nucleoside-Diphosphate Kinase (ATP:GDP), EC 2.7.4.6
   ATP + GDP <=> ADP + GTP  (cytoplasm)
   Genes: GEMOB_RS36435

33. Ribonucleoside-Diphosphate Reductase (ADP), EC 1.17.4.1
   ADP + Reduced thioredoxin => dADP + Water + Oxidized thioredoxin  (cytoplasm)
   Genes: GEMOB_RS23395 or GEMOB_RS23400

34. Ribonucleoside-Diphosphate Reductase (GDP), EC 1.17.4.1
   GDP + Reduced thioredoxin => dGDP + Water + Oxidized thioredoxin  (cytoplasm)
   Genes: GEMOB_RS23395 or GEMOB_RS23400

35. Ribonucleoside-Diphosphate Reductase (UDP), EC 1.17.4.1
   Reduced thioredoxin + UDP => dUDP + Water + Oxidized thioredoxin  (cytoplasm)
   Genes: GEMOB_RS23395 or GEMOB_RS23400

36. Sulfate Adenylyltransferase, EC 2.7.7.4
   ATP + proton + sulfate => 5-adenylyl sulfate(2-) + Diphosphate  (cytoplasm)
   Genes: GEMOB_RS15240 or GEMOB_RS15250

37. Adenylyl-Sulfate Kinase, EC 2.7.1.25
   5-adenylyl sulfate(2-) + ATP => ADP + proton + Phosphoadenosine phosphosulfate  (cytoplasm)
   Genes: GEMOB_RS13090

38. Thymidine Kinase (ATP:Thymidine), EC 2.7.1.145, 2.7.1.21
   ATP + Thymidine => ADP + dTMP + proton  (cytoplasm)

39. DTMP Kinase, EC 2.7.4.12, 2.7.4.13, 2.7.4.9
   ATP + dTMP => ADP + dTDP  (cytoplasm)
   Genes: GEMOB_RS37460

40. Nucleoside-Diphosphate Kinase (ATP:dTDP), EC 2.7.4.6
   ATP + dTDP <=> ADP + dTTP  (cytoplasm)
   Genes: GEMOB_RS36435

41. Xanthosine hydrolase, EC 3.2.2.8
   Water + xanthosine => D-ribose + Xanthine  (cytoplasm)
   Genes: GEMOB_RS13470

42. ITPcytidine 5-phosphotransferase, EC 2.7.4.14
   Cytidine + ITP(3-) => CMP + proton + IDP(3-)  (cytoplasm)
   Genes: GEMOB_RS47600

43. Nucleoside-Diphosphate Kinase (ATP:IDP), EC 2.7.4.6
   ATP + IDP(3-) <=> ADP + ITP(3-)  (cytoplasm)
   Genes: GEMOB_RS36435

Genes: GEMOB_RS47370, GEMOB_RS51120, GEMOB_RS57000, GEMOB_RS30780, GEMOB_RS28995, GEMOB_RS26775, GEMOB_RS44775, GEMOB_RS42170, GEMOB_RS25910, GEMOB_RS10930, GEMOB_RS13090, GEMOB_RS29025, GEMOB_RS10580, GEMOB_RS25930, GEMOB_RS47600, GEMOB_RS31895, GEMOB_RS30230, GEMOB_RS37460, GEMOB_RS08950, GEMOB_RS43170, GEMOB_RS43200, GEMOB_RS19500, GEMOB_RS38685, GEMOB_RS30545, GEMOB_RS13470, GEMOB_RS11710, GEMOB_RS46645, GEMOB_RS27320, GEMOB_RS11725, GEMOB_RS36435, GEMOB_RS12185, GEMOB_RS23395, GEMOB_RS23400, GEMOB_RS15240, GEMOB_RS15250

Subsystem: Nucleotide interconversion